One subsystem of Path2Models BMID000000142392, a genome-scale metabolic model of Borrelia burgdorferi (strain N40): 23 reactions and 24 genes.
The model assigns no subsystems; reactions are grouped by the KEGG pathway of their KEGG reaction, so a group may be only a fragment of its pathway. Arrows are two-way because the pipeline did not curate directions.

- (6S)-5,6,7,8-tetrahydrofolate + N-formylmethionyl-tRNA(fMet) ⇌ 10-formyltetrahydrofolate(2-) + Met-tRNA(Met) in the intracellular. 10-Formyltetrahydrofolate:L-methionyl-tRNA N-formyltransferase (EC 2.1.2.9), encoded by BbuN40_0064.
- H(+) + diphosphate(3-) + AMP + Met-tRNA(Met) ⇌ ATP + L-methionine zwitterion + tRNA(Met) in the intracellular. L-Methionine:tRNAMet ligase (AMP-forming) (EC 6.1.1.10), encoded by BbuN40_0587.
- H(+) + ATP + L-cysteine zwitterion + tRNA(Cys) ⇌ diphosphate(3-) + AMP + L-cysteinyl-tRNA(Cys) in the intracellular. L-Cysteine:tRNA(Cys) ligase (AMP-forming) (EC 6.1.1.16), encoded by BbuN40_0599.
- ATP + L-glutamate + tRNA(Glu) ⇌ diphosphate(3-) + AMP + L-glutamyl-tRNA(Glu) in the intracellular. L-glutamate:tRNA(Glu) ligase (AMP-forming) (EC 6.1.1.17, 6.1.1.24), encoded by BbuN40_0372.
- H2O + ATP + L-glutamine zwitterion + L-glutamyl-tRNA(Glu) ⇌ 2 H(+) + ADP + L-glutamate + Gln-tRNA(Gln) + phosphate in the intracellular. Glu-tRNA(Gln):L-glutamine amido-ligase(ADP-forming) (EC 6.3.5.7), encoded by BbuN40_0341 or BbuN40_0342 or BbuN40_0343.
- H2O + ATP + L-glutamine zwitterion + L-aspartyl-tRNA(Asn) ⇌ 2 H(+) + ADP + L-glutamate + Asn-tRNA(Asn) + phosphate in the intracellular. Asp-tRNA(Asn):L-glutamine amido-ligase (ADP-forming) (EC 6.3.5.6), encoded by BbuN40_0341 or BbuN40_0342 or BbuN40_0343.
- H(+) + diphosphate(3-) + AMP + Asn-tRNA(Asn) ⇌ L-asparagine zwitterion + ATP + tRNA(Asn) in the intracellular. L-Asparagine:tRNA(Asn) ligase (AMP-forming) (EC 6.1.1.22), encoded by BbuN40_0101.
- H(+) + diphosphate(3-) + AMP + L-isoleucyl-tRNA(Ile) ⇌ L-isoleucine zwitterion + ATP + tRNA(Ile) in the intracellular. L-Isoleucine:tRNA(Ile) ligase (AMP-forming) (EC 6.1.1.5), encoded by BbuN40_0833.
- H(+) + diphosphate(3-) + AMP + L-histidyl-tRNA(His) ⇌ L-histidine zwitterion + ATP + tRNA(His) in the intracellular. L-Histidine:tRNA(His) ligase (AMP-forming) (EC 6.1.1.21), encoded by BbuN40_0135.
- H(+) + diphosphate(3-) + AMP + L-phenylalanyl-tRNA(Phe) ⇌ ATP + tRNA(Phe) + L-phenylalanine in the intracellular. L-Phenylalanine:tRNA(Ala) ligase (AMP-forming) (EC 6.1.1.20), encoded by BbuN40_0513 or BbuN40_0514.
- 2 H(+) + diphosphate(3-) + AMP + Arg-tRNA(Arg) ⇌ ATP + L-argininium(1+) + tRNA(Arg) in the intracellular. L-Arginine:tRNA(Arg) ligase (AMP-forming) (EC 6.1.1.19), encoded by BbuN40_0594.
- H(+) + diphosphate(3-) + AMP + glycyl-tRNA(Gly) ⇌ glycine + ATP + tRNA(Gly) in the intracellular. glycine:tRNA(Gly) ligase (AMP-forming) (EC 6.1.1.14), encoded by BbuN40_0371.
- ATP + L-aspartate(1-) + tRNA(Asp) ⇌ diphosphate(3-) + AMP + L-aspartyl-tRNA(Asn) in the intracellular. L-Aspartate:tRNA(Asp) ligase (AMP-forming) (EC 6.1.1.12, 6.1.1.23), encoded by BbuN40_0446.
- H(+) + diphosphate(3-) + AMP + L-seryl-tRNA(Ser) ⇌ ATP + L-serine + tRNA(Ser) in the intracellular. L-Serine:tRNA(Ser) ligase (AMP-forming) (EC 6.1.1.11), encoded by BbuN40_0226.
- H(+) + ATP + L-serine + tRNA(Sec) ⇌ diphosphate(3-) + AMP + L-seryl-tRNA(Sec) in the intracellular. L-serine:tRNASec ligase (AMP-forming) (EC 6.1.1.11), encoded by BbuN40_0226.
- H(+) + diphosphate(3-) + AMP + L-valyl-tRNA(Val) ⇌ L-valine zwitterion + ATP + tRNA(Val) in the intracellular. L-Valine:tRNAVal ligase (AMP-forming) (EC 6.1.1.9), encoded by BbuN40_0738.
- H(+) + diphosphate(3-) + AMP + Ala-tRNA(Ala) ⇌ ATP + L-alanine zwitterion + tRNA(Ala) in the intracellular. L-Alanine:tRNA(Ala) ligase (AMP-forming) (EC 6.1.1.7), encoded by BbuN40_0220.
- H(+) + ATP + L-lysinium(1+) + MNXM95609 ⇌ diphosphate(3-) + AMP + L-lysyl-tRNA(Lys) in the intracellular. L-Lysine:tRNALys ligase (AMP-forming) (EC 6.1.1.6), encoded by BbuN40_0659.
- H(+) + diphosphate(3-) + AMP + Leu-tRNA(Leu) ⇌ L-leucine zwitterion + ATP + tRNA(Leu) in the intracellular. L-Leucine:tRNA(Leu) ligase (AMP-forming) (EC 6.1.1.4), encoded by BbuN40_0251.
- H(+) + diphosphate(3-) + AMP + L-threonyl-tRNA(Thr) ⇌ L-threonine zwitterion + ATP + tRNA(Thr) in the intracellular. L-Threonine:tRNA(Thr) ligase (AMP-forming) (EC 6.1.1.3), encoded by BbuN40_0720.
- H(+) + diphosphate(3-) + AMP + L-tryptophyl-tRNA(Trp) ⇌ ATP + tRNA(Trp) + L-tryptophan zwitterion in the intracellular. L-Tryptophan -tRNA(Trp) ligase (AMP-forming) (EC 6.1.1.2), encoded by BbuN40_0005.
- H(+) + diphosphate(3-) + AMP + L-tyrosyl-tRNA(Tyr) ⇌ ATP + L-tyrosine zwitterion + tRNA(Tyr) in the intracellular. L-Tyrosine:tRNA(Tyr) ligase (AMP-forming) (EC 6.1.1.1), encoded by BbuN40_0370.
- H(+) + diphosphate(3-) + AMP + L-prolyl-tRNA(Pro) ⇌ L-proline + ATP + tRNA(Pro) in the intracellular. L-proline:tRNA(Pro) ligase (AMP-forming) (EC 6.1.1.15), encoded by BbuN40_0402.

Subsystem: Aminoacyl-tRNA biosynthesis